Glycerolipid metabolism in Brevibacterium senegalense
Subsystem of 1033736.3 (emmamglass/ProbioticsAndWomensHealth), a genome-scale metabolic model of Brevibacterium senegalense. It holds 8 reactions and 15 genes.
The model file names no subsystems; reactions are grouped by the subsystem or pathway that their identifiers have in BiGG, VMH, KEGG or MetaCyc, so a group may be only a fragment of its pathway.
Gene identifiers with a prefix, such as bly:A2T55_03695, appear to be sequence matches in KEGG and can belong to other species.

1. D-Glyceraldehyde:Nad+ Oxidoreductase, EC 1.2.1.3
   D-Glyceraldehyde + H2O + NAD => NADH + 2 H+ + Glycerate  (cytosol)
   Genes: bly:A2T55_03695 or bly:A2T55_14780 or amd:AMED_7134

2. Monoacylglycerol Acylhydrolase, EC 3.1.1.23, 3.1.1.79
   Glyceride + H2O <=> Carboxylic acid + H+ + Glycerol  (cytosol)
   Genes: moi:MOVS_10285 or toy:FO059_13460

3. ATP:glycerol 3-phosphotransferase, EC 2.7.1.30
   Glycerol + ATP <=> Glycerol-3-phosphate + ADP + H+  (cytosol)
   Genes: bri:FDF13_12235

4. Sn-Glycerol-3-Phosphate Phosphohydrolase, EC 3.1.3.21
   Glycerol-3-phosphate + H2O => Glycerol + Phosphate  (cytosol)
   Genes: bri:FDF13_13050 or mjd:JDM601_1848

5. Acyl-Coa:1,2-Diacyl-Sn-Glycerol O-Acyltransferase, EC 2.3.1.20
   Triglyceride + CoA <=> Acyl-CoA + 1,2-Diacyl-sn-glycerol  (cytosol)
   Genes: bri:FDF13_00690

6. UDPglucose:1,2-diacylglycerol 3-D-glucosyltransferase, EC 2.4.1.157, 2.4.1.336
   1,2-Diacyl-sn-glycerol + UDP-glucose <=> Glcbeta1->3acyl2Gro + UDP  (cytosol)
   Genes: bact:AB656_04325

7. ATP:1,2-diacylglycerol 3-phosphotransferase, EC 2.7.1.107
   ATP + 1,2-Diacyl-sn-glycerol <=> 1,2-diacyl-sn-glycerol 3-phosphate + ADP + H+  (cytosol)
   Genes: blut:EW640_12760 or bcn:Bcen_1660 or apr:Apre_0330 or orn:DV701_03780

8. Phosphatidylglycerol:Membrane-Derived-Oligosaccharide-D-Glucose Glycerophosphotransferase, EC 2.7.8.20
   Diglucosyl-diacylglycerol + Phosphatidylglycerol <=> Glycerophosphoglycoglycerolipid + 1,2-Diacyl-sn-glycerol  (cytosol)
   Genes: orn:DV701_17895